Murein Recycling in an organism or community that the file does not name
Subsystem of SRR9275362.asm1 (Gibbons-Lab/2021_microbiome_course_data), a genome-scale metabolic model of an organism or community that the file does not name. It holds 10 reactions and 9 genes.
The model file names no subsystems; reactions are grouped by the subsystem or pathway that their identifiers have in BiGG, VMH, KEGG or MetaCyc, so a group may be only a fragment of its pathway.

reaction | equation | compartment | EC | gene rule | PMID
4PEPTabcpp: Tetrapeptide (LalaDgluMdapDala) transport via ABC system (periplasm) | L-alanine-D-glutamate-meso-2,6-diaminoheptanedioate-D-alanine [periplasm] + ATP [cytosol] + H2O [cytosol] => L-alanine-D-glutamate-meso-2,6-diaminoheptanedioate-D-alanine [cytosol] + ADP [cytosol] + H+ [cytosol] + Phosphate [cytosol] | several | - | k141_19_44 or (k141_12_96 and k141_12_98 and k141_12_99) or (k141_12_96 and k141_12_98 and k141_19_44) or (k141_12_98 and k141_19_11 and k141_19_13) or (k141_12_98 and k141_19_13 and k141_19_44) | -
UM4PL: UDP-N-acetylmuramate:L-alanyl-gamma-D-glutamyl-meso-diaminopimelate-D-alanine ligase | L-alanine-D-glutamate-meso-2,6-diaminoheptanedioate-D-alanine + ATP + UDP-N-acetylmuramate => ADP + H+ + Phosphate + UDP-N-acetylmuramoyl-L-alanyl-D-gamma-glutamyl-meso-2,6-diaminopimelate-D-alanine | cytosol | - | k141_19_52 | -
UM4PCP: UDP-N-acetylmuramoyl-L-alanyl-D-gamma-glutamyl-meso-2,6-diaminopimelate-D-alanine L,D-carboxypeptidase | H2O + UDP-N-acetylmuramoyl-L-alanyl-D-gamma-glutamyl-meso-2,6-diaminopimelate-D-alanine => D-Alanine + UDP-N-acetylmuramoyl-L-alanyl-D-gamma-glutamyl-meso-2,6-diaminopimelate | cytosol | - | - | -
ALAALAD: D-alanine-D-alanine dipeptidase | D-Alanyl-D-alanine + H2O => 2 D-Alanine | cytosol | 3.4.13.22 | k141_17_74 | -
MLDEP2pp: Murein L,D-endopeptidase (murein5px3p) (periplasm) | H2O + Two disacharide linked murein units, pentapeptide corsslinked tripeptide (A2pm->A2pm) (middle of chain) => Two linked disacharide pentapeptide and tripeptide murein units (uncrosslinked, middle of chain) | periplasm | - | - | -
MLTGY2pp: Murein lytic transglycosylase (murein4p3p) (periplasm) | Two linked disacharide tetrapeptide and tripeptide murein units (uncrosslinked, middle of chain) => N-Acetyl-D-glucosamine(anhydrous)N-Acetylmuramyl-tripeptide + N-Acetyl-D-glucosamine(anhydrous)N-Acetylmuramyl-tetrapeptide | periplasm | - | k141_21_7 | -
AGM3PApp: N-Acetyl-D-glucosamine(anhydrous)N-Acetylmuramyl-tripeptide amidase (periplasm) | N-Acetyl-D-glucosamine(anhydrous)N-Acetylmuramyl-tripeptide + H2O => L-alanine-D-glutamate-meso-2,6-diaminoheptanedioate + N-Acetyl-D-glucosamine(anhydrous)N-Acetylmuramic acid | periplasm | - | - | -
3PEPTabcpp: Tripeptide (LalaDgluMdap) transport via ABC system (periplasm) | L-alanine-D-glutamate-meso-2,6-diaminoheptanedioate [periplasm] + ATP [cytosol] + H2O [cytosol] => L-alanine-D-glutamate-meso-2,6-diaminoheptanedioate [cytosol] + ADP [cytosol] + H+ [cytosol] + Phosphate [cytosol] | several | - | k141_19_44 or (k141_12_96 and k141_12_98 and k141_12_99) or (k141_12_96 and k141_12_98 and k141_19_44) or (k141_12_98 and k141_19_11 and k141_19_13) or (k141_12_98 and k141_19_13 and k141_19_44) | -
UM3PL: UDP-N-acetylmuramate:L-alanyl-gamma-D-glutamyl-meso-diaminopimelate ligase | L-alanine-D-glutamate-meso-2,6-diaminoheptanedioate + ATP + UDP-N-acetylmuramate => ADP + H+ + Phosphate + UDP-N-acetylmuramoyl-L-alanyl-D-gamma-glutamyl-meso-2,6-diaminopimelate | cytosol | - | k141_19_52 | -
AGM4PCPpp: N-Acetyl-D-glucosamine(anhydrous)N-Acetylmuramyl-tetrapeptide L,D-carboxypeptidase (periplasmic) | N-Acetyl-D-glucosamine(anhydrous)N-Acetylmuramyl-tetrapeptide + H2O => D-Alanine + N-Acetyl-D-glucosamine(anhydrous)N-Acetylmuramyl-tripeptide | periplasm | - | - | -